A KEGG organism pathway
Organism: Sphingomonas sp. R1 (Prokaryotes > Bacteria > Alphaproteobacteria > Sphingomonas)
Derived from the reference map by orthology, which does not show that the pathway is active here.
Only part of this genome's gene assignments is listed here.

## Reaction sequence 1
1) D-Fructose 6-phosphate + D-Glyceraldehyde 3-phosphate <=> D-Erythrose 4-phosphate + D-Xylulose 5-phosphate (R01067, EC 2.2.1.1). Catalysed by transketolase: tkt (OIM94_06035).
2) D-Erythrose 4-phosphate + D-Fructose 6-phosphate <=> Sedoheptulose 7-phosphate + D-Glyceraldehyde 3-phosphate. Sedoheptulose 7-phosphate + D-Glyceraldehyde 3-phosphate <=> D-Erythrose 4-phosphate + D-Fructose 6-phosphate (R08575, EC 2.2.1.2). Catalysed by transaldolase: fsa (OIM94_13830).
3) Sedoheptulose 7-phosphate + D-Glyceraldehyde 3-phosphate <=> D-Ribose 5-phosphate + D-Xylulose 5-phosphate (R01641, EC 2.2.1.1). Catalysed by transketolase: tkt.
4) D-Xylulose 5-phosphate <=> D-Ribulose 5-phosphate. D-Ribulose 5-phosphate <=> D-Xylulose 5-phosphate (R01529, EC 5.1.3.1). Catalysed by ribulose-phosphate 3-epimerase: rpe (OIM94_12500).
5) D-Ribulose 5-phosphate <=> D-Ribose 5-phosphate. D-Ribose 5-phosphate <=> D-Ribulose 5-phosphate (R01056, EC 5.3.1.6). Catalysed by ribose 5-phosphate isomerase B: rpiB (OIM94_09355).

## Reaction sequence 2
1) beta-D-Glucose 6-phosphate <=> D-Glucono-1,5-lactone 6-phosphate. beta-D-Glucose 6-phosphate + NADP+ <=> D-Glucono-1,5-lactone 6-phosphate + NADPH + H+ (R02736, EC 1.1.1.363, 1.1.1.49). Catalysed by glucose-6-phosphate 1-dehydrogenase: zwf (OIM94_02795).
2) D-Glucono-1,5-lactone 6-phosphate <=> 6-Phospho-D-gluconate. D-Glucono-1,5-lactone 6-phosphate + H2O <=> 6-Phospho-D-gluconate (R02035, EC 3.1.1.31). Catalysed by 6-phosphogluconolactonase: pgl (OIM94_02790); 6-phosphogluconolactonase: OIM94_19245.
3) 6-Phospho-D-gluconate <=> 2-Dehydro-3-deoxy-6-phospho-D-gluconate. 6-Phospho-D-gluconate <=> 2-Dehydro-3-deoxy-6-phospho-D-gluconate + H2O (R02036, EC 4.2.1.12). Catalysed by phosphogluconate dehydratase: edd (OIM94_02785).
4) 2-Dehydro-3-deoxy-6-phospho-D-gluconate <=> D-Glyceraldehyde 3-phosphate + Pyruvate (R05605, EC 4.1.2.14). Catalysed by 2-dehydro-3-deoxyphosphogluconate aldolase / (4S)-4-hydroxy-2-oxoglutarate aldolase: eda (OIM94_02775).

## Reaction sequence 3 (genes listed for only part of it)
1) Nitrate <=> Nitrite. Reaction R00791 or R00794 or R00796 or R00798.
2) Nitrite <=> Ammonia. Ammonia + 3 NAD+ + 2 H2O <=> Nitrite + 3 NADH + 3 H+ (R00787, EC 1.7.1.4). Catalysed by nitrite reductase [NAD(P)H] small subunit: nirD (OIM94_17215); nitrite reductase [NAD(P)H] large subunit: nirB (OIM94_17210). Alternatively: Ammonia + 3 NADP+ + 2 H2O <=> Nitrite + 3 NADPH + 3 H+ (R00789, EC 1.7.1.4). Catalysed by nitrite reductase [NAD(P)H] small subunit: nirD; nitrite reductase [NAD(P)H] large subunit: nirB.

## Reaction sequence 4
1) Phosphoenolpyruvate + CO2 <=> Oxaloacetate. Orthophosphate + Oxaloacetate <=> H2O + Phosphoenolpyruvate + CO2 (R00345, EC 4.1.1.31). Catalysed by phosphoenolpyruvate carboxylase: ppc (OIM94_11250).
2) Oxaloacetate <=> (S)-Malate. (S)-Malate + NAD+ <=> Oxaloacetate + NADH + H+ (R00342, EC 1.1.1.37). Catalysed by malate dehydrogenase: mdh (OIM94_10615).

## Reaction sequence 5 (genes listed for only part of it)
1) beta-D-Glucose 6-phosphate <=> D-Glucono-1,5-lactone 6-phosphate. Reaction R02736 (zwf), as in step 1 of reaction sequence 2. Alternatively: beta-D-Glucose 6-phosphate + NAD+ <=> D-Glucono-1,5-lactone 6-phosphate + NADH + H+ (R10907, EC 1.1.1.363). Catalysed by glucose-6-phosphate 1-dehydrogenase: zwf.
2) D-Glucono-1,5-lactone 6-phosphate <=> 6-Phospho-D-gluconate. Reaction R02035 (pgl, OIM94_19245), as in step 2 of reaction sequence 2.
3) 6-Phospho-D-gluconate <=> D-Ribulose 5-phosphate. Reaction R01528 or R10221.
4) D-Ribulose 5-phosphate <=> D-Xylulose 5-phosphate. Reaction R01529 (rpe), as in step 4 of reaction sequence 1.
5) From the product of step 3: D-Ribulose 5-phosphate <=> D-Ribose 5-phosphate. Reaction R01056 (rpiB), as in step 5 of reaction sequence 1.
6) D-Ribose 5-phosphate + D-Xylulose 5-phosphate <=> Sedoheptulose 7-phosphate + D-Glyceraldehyde 3-phosphate. Reaction R01641 (tkt), as in step 3 of reaction sequence 1.
7) Sedoheptulose 7-phosphate + D-Glyceraldehyde 3-phosphate <=> D-Erythrose 4-phosphate + D-Fructose 6-phosphate. Reaction R08575 (fsa), as in step 2 of reaction sequence 1.
8) D-Erythrose 4-phosphate + D-Xylulose 5-phosphate <=> D-Fructose 6-phosphate + D-Glyceraldehyde 3-phosphate. Reaction R01067 (tkt), as in step 1 of reaction sequence 1.
9) D-Fructose 6-phosphate <=> alpha-D-Glucose 6-phosphate. alpha-D-Glucose 6-phosphate <=> D-Fructose 6-phosphate (R13199, EC 5.3.1.9). Catalysed by glucose-6-phosphate isomerase: pgi (OIM94_14035).
10) alpha-D-Glucose 6-phosphate <=> beta-D-Glucose 6-phosphate (R02739, EC 5.3.1.9). Catalysed by glucose-6-phosphate isomerase: pgi.

## Reaction sequence 6 (genes listed for only part of it)
1) CO2 + D-Ribulose 1,5-bisphosphate <=> 3-Phospho-D-glycerate. Reaction R00024.
2) 3-Phospho-D-glycerate <=> 3-Phospho-D-glyceroyl phosphate. Reaction R01512.
3) 3-Phospho-D-glyceroyl phosphate <=> D-Glyceraldehyde 3-phosphate. D-Glyceraldehyde 3-phosphate + Orthophosphate + NAD+ <=> 3-Phospho-D-glyceroyl phosphate + NADH + H+ (R01061, EC 1.2.1.12). Catalysed by glyceraldehyde 3-phosphate dehydrogenase (phosphorylating): gap (OIM94_06030).
4) D-Glyceraldehyde 3-phosphate <=> Glycerone phosphate (R01015, EC 5.3.1.1). Catalysed by triosephosphate isomerase (TIM): tpiA (OIM94_04960).
5) D-Glyceraldehyde 3-phosphate + Glycerone phosphate <=> D-Fructose 1,6-bisphosphate. Reaction R01068.
6) D-Fructose 1,6-bisphosphate <=> D-Fructose 6-phosphate. D-Fructose 1,6-bisphosphate + H2O <=> D-Fructose 6-phosphate + Orthophosphate (R00762, EC 3.1.3.11). Catalysed by fructose-1,6-bisphosphatase II / sedoheptulose-1,7-bisphosphatase: glpX (OIM94_13275).
7) D-Fructose 6-phosphate + D-Glyceraldehyde 3-phosphate <=> D-Erythrose 4-phosphate + D-Xylulose 5-phosphate. Reaction R01067 (tkt), as in step 1 of reaction sequence 1.
8) D-Erythrose 4-phosphate + Glycerone phosphate <=> Sedoheptulose 1,7-bisphosphate. Reaction R01829.
9) From the product of step 7: D-Erythrose 4-phosphate + D-Fructose 6-phosphate <=> Sedoheptulose 7-phosphate + D-Glyceraldehyde 3-phosphate. Reaction R08575 (fsa), as in step 2 of reaction sequence 1.
10) From the product of step 8: Sedoheptulose 1,7-bisphosphate <=> Sedoheptulose 7-phosphate. Sedoheptulose 1,7-bisphosphate + H2O <=> Sedoheptulose 7-phosphate + Orthophosphate (R01845, EC 3.1.3.11, 3.1.3.37). Catalysed by fructose-1,6-bisphosphatase II / sedoheptulose-1,7-bisphosphatase: glpX.
11) Sedoheptulose 7-phosphate + D-Glyceraldehyde 3-phosphate <=> D-Ribose 5-phosphate + D-Xylulose 5-phosphate. Reaction R01641 (tkt), as in step 3 of reaction sequence 1.
12) D-Ribose 5-phosphate <=> D-Ribulose 5-phosphate. Reaction R01056 (rpiB), as in step 5 of reaction sequence 1.
13) From the product of step 11: D-Xylulose 5-phosphate <=> D-Ribulose 5-phosphate. Reaction R01529 (rpe), as in step 4 of reaction sequence 1.
14) D-Ribulose 5-phosphate <=> D-Ribulose 1,5-bisphosphate. Reaction R01523.

## Reaction sequence 7 (genes listed for only part of it)
1) Acetyl-CoA <=> Pyruvate. Reaction R01196 or R10866.
2) Pyruvate <=> Phosphoenolpyruvate. ATP + Pyruvate + Orthophosphate <=> AMP + Phosphoenolpyruvate + Diphosphate (R00206, EC 2.7.9.1). Catalysed by pyruvate, orthophosphate dikinase: ppdK (OIM94_08225).
3) Phosphoenolpyruvate <=> Oxaloacetate. Reaction R00345 (ppc), as in step 1 of reaction sequence 4.
4) Oxaloacetate <=> (S)-Malate. Reaction R00342 (mdh), as in step 2 of reaction sequence 4.
5) (S)-Malate <=> Fumarate. (S)-Malate <=> Fumarate + H2O (R01082, EC 4.2.1.2). Catalysed by fumarate hydratase, class II: fumC (OIM94_09135).
6) Fumarate <=> Succinate. Quinone + Succinate <=> Hydroquinone + Fumarate (R02164, EC 1.3.5.1). Catalysed by succinate dehydrogenase flavoprotein subunit: sdhA (OIM94_09545); succinate dehydrogenase cytochrome b subunit: sdhC (OIM94_09535); succinate dehydrogenase membrane anchor subunit: sdhD (OIM94_09540).
7) Succinate <=> Succinyl-CoA. ATP + Succinate + CoA <=> ADP + Orthophosphate + Succinyl-CoA (R00405, EC 6.2.1.5). Catalysed by succinyl-CoA synthetase alpha subunit: sucD (OIM94_10625); succinyl-CoA synthetase beta subunit: sucC (OIM94_11970).
8) Succinyl-CoA <=> 2-Oxoglutarate. Reaction R01197.
9) 2-Oxoglutarate <=> Isocitrate. Reaction R00267.
10) Isocitrate <=> cis-Aconitate. Isocitrate <=> cis-Aconitate + H2O (R01900, EC 4.2.1.3). Catalysed by aconitate hydratase A / 2-methylisocitrate dehydratase: acnA (OIM94_11105).
11) cis-Aconitate <=> Citrate. Citrate <=> cis-Aconitate + H2O (R01325, EC 4.2.1.3). Catalysed by aconitate hydratase A / 2-methylisocitrate dehydratase: acnA.
12) Citrate <=> (3S)-Citryl-CoA. Reaction R01322.
13) (3S)-Citryl-CoA <=> Oxaloacetate + Acetyl-CoA. Reaction R00354.

## Further reactions
- Acetyl-CoA <=> Malonyl-CoA. ATP + Acetyl-CoA + HCO3- <=> ADP + Orthophosphate + Malonyl-CoA (R00742, EC 6.4.1.2). Catalysed by acetyl-CoA carboxylase, biotin carboxylase subunit: accC (OIM94_08840); acetyl-CoA carboxylase carboxyl transferase subunit beta: accD (OIM94_03915); acetyl-CoA carboxylase biotin carboxyl carrier protein: accB (OIM94_08835).
- (S)-Methylmalonyl-CoA <=> (R)-Methylmalonyl-CoA. (R)-Methylmalonyl-CoA <=> (S)-Methylmalonyl-CoA (R02765, EC 5.1.99.1). Catalysed by methylmalonyl-CoA/ethylmalonyl-CoA epimerase: mce (OIM94_03620).
- (R)-Methylmalonyl-CoA <=> Succinyl-CoA (R00833, EC 5.4.99.2). Catalysed by methylmalonyl-CoA mutase: scpA (OIM94_03615).
- (S)-3-Hydroxybutanoyl-CoA <=> Acetoacetyl-CoA. (S)-3-Hydroxybutanoyl-CoA + NAD+ <=> Acetoacetyl-CoA + NADH + H+ (R01975, EC 1.1.1.35). Catalysed by 3-hydroxyacyl-CoA dehydrogenase: OIM94_06125.
- Acetoacetyl-CoA <=> Acetyl-CoA. 2 Acetyl-CoA <=> CoA + Acetoacetyl-CoA (R00238, EC 2.3.1.16). Catalysed by acetyl-CoA acyltransferase: OIM94_07900.
- Acetoacetyl-CoA <=> (R)-3-Hydroxybutanoyl-CoA. (R)-3-Hydroxybutanoyl-CoA + NADP+ <=> Acetoacetyl-CoA + NADPH + H+ (R01977, EC 1.1.1.36). Catalysed by acetoacetyl-CoA reductase: phbB (OIM94_14530).
- (2S)-Ethylmalonyl-CoA <=> (2R)-Ethylmalonyl-CoA (R09979, EC 5.1.99.1). Catalysed by methylmalonyl-CoA/ethylmalonyl-CoA epimerase: mce.
- 2-Oxoglutarate <=> L-Glutamate. L-Glutamate + NADP+ + H2O <=> 2-Oxoglutarate + Ammonia + NADPH + H+ (R00248, EC 1.4.1.13). Catalysed by glutamate synthase (NADPH) large chain: gltB (OIM94_13550).
- Delta1-Piperideine-2-carboxylate <=> L-Pipecolate. L-Pipecolate + NADP+ <=> Delta1-Piperideine-2-carboxylate + NADPH + H+ (R02203, EC 1.5.1.21). Catalysed by delta1-piperideine-2-carboxylate reductase: OIM94_19270.
- 2-Phospho-D-glycerate <=> Phosphoenolpyruvate. 2-Phospho-D-glycerate <=> Phosphoenolpyruvate + H2O (R00658, EC 4.2.1.11). Catalysed by enolase 1/2/3: eno (OIM94_04120).
- trans-Cinnamate <=> cis-3-(3-Carboxyethenyl)-3,5-cyclohexadiene-1,2-diol. trans-Cinnamate + Oxygen + NADH + H+ <=> cis-3-(3-Carboxyethenyl)-3,5-cyclohexadiene-1,2-diol + NAD+ (R06783, EC 1.14.12.19). Catalysed by 3-phenylpropionate/trans-cinnamate dioxygenase ferredoxin reductase component: OIM94_17805.
- 3-Oxoadipyl-CoA <=> Succinyl-CoA. Succinyl-CoA + Acetyl-CoA <=> CoA + 3-Oxoadipyl-CoA (R00829, EC 2.3.1.16). Catalysed by acetyl-CoA acyltransferase: OIM94_07900.
- Acetate <=> Acetyl-CoA. ATP + Acetate + CoA <=> AMP + Diphosphate + Acetyl-CoA (R00235, EC 6.2.1.1). Catalysed by acetyl-CoA synthetase: acs (OIM94_15720).
- 10-Formyltetrahydrofolate <=> 5,10-Methenyltetrahydrofolate. 5,10-Methenyltetrahydrofolate + H2O <=> 10-Formyltetrahydrofolate + H+ (R01655, EC 3.5.4.9). Catalysed by methylenetetrahydrofolate dehydrogenase (NADP+) / methenyltetrahydrofolate cyclohydrolase: folD (OIM94_09975).
- 5,10-Methenyltetrahydrofolate <=> 5,10-Methylenetetrahydrofolate. 5,10-Methylenetetrahydrofolate + NADP+ <=> 5,10-Methenyltetrahydrofolate + NADPH (R01220, EC 1.5.1.5). Catalysed by methylenetetrahydrofolate dehydrogenase (NADP+) / methenyltetrahydrofolate cyclohydrolase: folD.
- 5,10-Methylenetetrahydrofolate <=> 5-Methyltetrahydrofolate. 5-Methyltetrahydrofolate + NAD+ <=> 5,10-Methylenetetrahydrofolate + NADH + H+ (R07168, EC 1.5.1.54). Catalysed by methylenetetrahydrofolate reductase (NADH): metF (OIM94_10665).
- (2R)-3-Sulfolactate <=> 3-Sulfopyruvate. (2R)-3-Sulfolactate + NAD+ <=> 3-Sulfopyruvate + NADH + H+ (R07136, EC 1.1.1.37). Catalysed by malate dehydrogenase: mdh.
- 4-Phospho-L-aspartate <=> L-Aspartate 4-semialdehyde. L-Aspartate 4-semialdehyde + Orthophosphate + NADP+ <=> 4-Phospho-L-aspartate + NADPH + H+ (R02291, EC 1.2.1.11). Catalysed by aspartate-semialdehyde dehydrogenase: OIM94_01680.
- D-Galacturonate <=> D-Tagaturonate (R01983, EC 5.3.1.12). Catalysed by glucuronate isomerase: uxaC (OIM94_00875).
- 3-Oxopropanoate <=> Acetyl-CoA. 3-Oxopropanoate + CoA + NAD+ <=> Acetyl-CoA + CO2 + NADH + H+ (R00705, EC 1.2.1.18, 1.2.1.27). Catalysed by malonate-semialdehyde dehydrogenase (acetylating) / methylmalonate-semialdehyde dehydrogenase: OIM94_08495.
- 3-Oxopropanoate <=> Acetyl-CoA. 3-Oxopropanoate + CoA + NADP+ <=> Acetyl-CoA + CO2 + NADPH + H+ (R00706, EC 1.2.1.18). Catalysed by malonate-semialdehyde dehydrogenase (acetylating) / methylmalonate-semialdehyde dehydrogenase: OIM94_08495.
- Sulfate <=> Adenylyl sulfate. ATP + Sulfate <=> Diphosphate + Adenylyl sulfate (R00529, EC 2.7.7.4). Catalysed by bifunctional enzyme CysN/CysC: cysN (OIM94_18240); sulfate adenylyltransferase subunit 2: cysD (OIM94_18245).
- Adenylyl sulfate <=> 3'-Phosphoadenylyl sulfate. ATP + Adenylyl sulfate <=> ADP + 3'-Phosphoadenylyl sulfate (R00509, EC 2.7.1.25). Catalysed by bifunctional enzyme CysN/CysC: cysN.
- 3-(Methylthio)propanoyl-CoA <=> 3-(Methylthio)acryloyl-CoA. 3-(Methylthio)propanoyl-CoA + Acceptor <=> 3-(Methylthio)acryloyl-CoA + Reduced acceptor (R11130, EC 1.3.99.41). Catalysed by 3-(methylsulfanyl)propanoyl-CoA dehydrogenase: OIM94_04030.
- (Z)-But-2-ene-1,2,3-tricarboxylate <=> (2S,3R)-3-Hydroxybutane-1,2,3-tricarboxylate. (2S,3R)-3-Hydroxybutane-1,2,3-tricarboxylate <=> (Z)-But-2-ene-1,2,3-tricarboxylate + H2O (R04425, EC 4.2.1.99). Catalysed by aconitate hydratase A / 2-methylisocitrate dehydratase: acnA.
- Pyruvate <=> Phosphoenolpyruvate. ATP + Pyruvate <=> ADP + Phosphoenolpyruvate (R00200, EC 2.7.1.40). Catalysed by pyruvate kinase: pyk (OIM94_09575).
- Pyruvate <=> Acetyl-CoA. Pyruvate + CoA + NAD+ <=> Acetyl-CoA + CO2 + NADH + H+ (R00209, EC 1.2.1.104). Catalysed by pyruvate dehydrogenase E1 component subunit alpha: pdhA (OIM94_04110); pyruvate dehydrogenase E1 component subunit beta: OIM94_04105; dihydrolipoyl dehydrogenase: lpdA (OIM94_10640), lpdA (OIM94_15990).
- L-Glutamate <=> L-Glutamine. 2 L-Glutamate + NADP+ <=> L-Glutamine + 2-Oxoglutarate + NADPH + H+ (R00114, EC 1.4.1.13). Catalysed by glutamate synthase (NADPH) large chain: gltB.
- L-Glutamate <=> 2-Oxoglutarate. L-Glutamate + NAD+ + H2O <=> 2-Oxoglutarate + Ammonia + NADH + H+ (R00243, EC 1.4.1.2). Catalysed by glutamate dehydrogenase: OIM94_16385.
- 2-Oxoglutarate <=> Succinyl-CoA. 2-Oxoglutarate + CoA + NAD+ <=> Succinyl-CoA + CO2 + NADH + H+ (R08549, EC 1.2.1.105). Catalysed by 2-oxoglutarate dehydrogenase E1 component: OIM94_10630; dihydrolipoyl dehydrogenase: lpdA; 2-oxoglutarate dehydrogenase E2 component (dihydrolipoamide succinyltransferase): odhB (OIM94_10635).
- L-Glutamate <=> L-Glutamyl-tRNA(Glu). tRNA(Glu) + L-Glutamate + ATP <=> L-Glutamyl-tRNA(Glu) + Diphosphate + AMP (R05578, EC 6.1.1.17). Catalysed by glutamyl-tRNA synthetase: gltX (OIM94_04670), gltX (OIM94_11905).
- 5-Aminolevulinate <=> Porphobilinogen. 2 5-Aminolevulinate <=> Porphobilinogen + 2 H2O (R00036, EC 4.2.1.24). Catalysed by porphobilinogen synthase: hemB (OIM94_03580).
- Porphobilinogen <=> Hydroxymethylbilane. 4 Porphobilinogen + H2O <=> Hydroxymethylbilane + 4 Ammonia (R00084, EC 2.5.1.61). Catalysed by hydroxymethylbilane synthase: hemC (OIM94_11820).
- Uroporphyrinogen III <=> Precorrin 2. 2 S-Adenosyl-L-methionine + Uroporphyrinogen III <=> 2 S-Adenosyl-L-homocysteine + Precorrin 2 (R03194, EC 2.1.1.107). Catalysed by uroporphyrin-III C-methyltransferase: cobA (OIM94_05005), cobA (OIM94_17225).
- Isocitrate <=> Glyoxylate. Isocitrate <=> Succinate + Glyoxylate (R00479, EC 4.1.3.1). Catalysed by isocitrate/methylisocitrate lyase: aceA (OIM94_10045).
- 3-Phospho-D-glycerate <=> 3-Phosphonooxypyruvate. 3-Phospho-D-glycerate + NAD+ <=> 3-Phosphonooxypyruvate + NADH + H+ (R01513, EC 1.1.1.95). Catalysed by D-3-phosphoglycerate dehydrogenase / 2-oxoglutarate reductase: serA (OIM94_11495).
- L-Serine <=> O-Acetyl-L-serine. L-Serine + Acetyl-CoA <=> O-Acetyl-L-serine + CoA (R00586, EC 2.3.1.30). Catalysed by serine O-acetyltransferase: OIM94_14150, OIM94_17480.
- Hydrogen sulfide + O-Acetyl-L-serine <=> Acetate + L-Cysteine. O-Acetyl-L-serine + Hydrogen sulfide <=> L-Cysteine + Acetate (R00897, EC 2.5.1.47). Catalysed by cysteine synthase: cysK (OIM94_04010), OIM94_06800.
- 2-Phospho-D-glycerate <=> 3-Phospho-D-glycerate (R01518, EC 5.4.2.11). Catalysed by 2,3-bisphosphoglycerate-dependent phosphoglycerate mutase: gpmA (OIM94_10155).
- alpha-D-Glucose 6-phosphate <=> beta-D-Fructose 6-phosphate (R02740, EC 5.3.1.9). Catalysed by glucose-6-phosphate isomerase: pgi.
- Homogentisate <=> 4-Maleylacetoacetate. Homogentisate + Oxygen <=> 4-Maleylacetoacetate (R02519, EC 1.13.11.5). Catalysed by homogentisate 1,2-dioxygenase: hmgA (OIM94_04510).
- 4-Maleylacetoacetate <=> 4-Fumarylacetoacetate (R03181, EC 5.2.1.2). Catalysed by maleylacetoacetate isomerase: maiA (OIM94_10405).
- 3,4-Dihydroxybenzoate <=> 4-Carboxy-2-hydroxymuconate semialdehyde. 3,4-Dihydroxybenzoate + Oxygen <=> 4-Carboxy-2-hydroxymuconate semialdehyde (R01632, EC 1.13.11.8). Catalysed by protocatechuate 4,5-dioxygenase, alpha chain: ligA (OIM94_18705).
- 4-Hydroxybenzoate <=> 3,4-Dihydroxybenzoate. 4-Hydroxybenzoate + Oxygen + NADPH + H+ <=> 3,4-Dihydroxybenzoate + NADP+ + H2O (R01298, EC 1.14.13.2). Catalysed by p-hydroxybenzoate 3-monooxygenase: pobA (OIM94_18725).
- S-Formylglutathione <=> Formate. S-Formylglutathione + H2O <=> Formate + Glutathione (R00527, EC 3.1.2.12). Catalysed by S-formylglutathione hydrolase: fghA (OIM94_15585).
- 2-Dehydro-3-deoxy-D-gluconate <=> (4S)-4,6-Dihydroxy-2,5-dioxohexanoate. 2-Dehydro-3-deoxy-D-gluconate + NAD+ <=> (4S)-4,6-Dihydroxy-2,5-dioxohexanoate + NADH + H+ (R01542, EC 1.1.1.127). Catalysed by 2-dehydro-3-deoxy-D-gluconate 5-dehydrogenase: kduD (OIM94_00885).
- L-Aspartate 4-semialdehyde <=> (2S,4S)-4-Hydroxy-2,3,4,5-tetrahydrodipicolinate. L-Aspartate 4-semialdehyde + Pyruvate <=> (2S,4S)-4-Hydroxy-2,3,4,5-tetrahydrodipicolinate + H2O (R10147, EC 4.3.3.7). Catalysed by 4-hydroxy-tetrahydrodipicolinate synthase: dapA (OIM94_03070).
- 3-Hydroxypimeloyl-CoA <=> 3-Oxopimeloyl-CoA. 3-Hydroxypimeloyl-CoA + NAD+ <=> 3-Oxopimeloyl-CoA + NADH + H+ (R05305, EC 1.1.1.35). Catalysed by 3-hydroxyacyl-CoA dehydrogenase: OIM94_06125.
- 3-Oxopimeloyl-CoA <=> Glutaryl-CoA. 3-Oxopimeloyl-CoA + CoA <=> Glutaryl-CoA + Acetyl-CoA (R05586, EC 2.3.1.16). Catalysed by acetyl-CoA acyltransferase: OIM94_07900.
- Xanthine <=> Urate. Xanthine + NAD+ + H2O <=> Urate + NADH + H+ (R02103, EC 1.17.1.4). Catalysed by xanthine dehydrogenase YagS FAD-binding subunit: OIM94_18590.
- Ammonia <=> L-Glutamine. ATP + L-Glutamate + Ammonia <=> ADP + Orthophosphate + L-Glutamine (R00253, EC 6.3.1.2). Catalysed by glutamine synthetase: glnA (OIM94_07810).
- O-Succinyl-L-homoserine + Hydrogen sulfide <=> L-Homocysteine + Succinate (R01288, EC 2.5.1.-). Catalysed by O-succinylhomoserine sulfhydrylase: OIM94_16725.
- Parapyruvate <=> Pyruvate. Parapyruvate <=> 2 Pyruvate (R00008, EC 4.1.3.17). Catalysed by 4-hydroxy-4-methyl-2-oxoglutarate aldolase: ligK (OIM94_18685).
- D-Glucose 1-phosphate <=> UDP-glucose. UTP + D-Glucose 1-phosphate <=> Diphosphate + UDP-glucose (R00289, EC 2.7.7.9). Catalysed by UTP--glucose-1-phosphate uridylyltransferase: galU (OIM94_18315).
- 4-Carboxy-4-hydroxy-2-oxoadipate <=> Pyruvate + Oxaloacetate. 4-Carboxy-4-hydroxy-2-oxoadipate <=> Oxaloacetate + Pyruvate (R00350, EC 4.1.3.17). Catalysed by 4-hydroxy-4-methyl-2-oxoglutarate aldolase: ligK.
- O-Phospho-L-serine <=> L-Serine. O-Phospho-L-serine + H2O <=> L-Serine + Orthophosphate (R00582, EC 3.1.3.3). Catalysed by phosphoserine phosphatase: serB (OIM94_01410).
- alpha-D-Glucose <=> beta-D-Glucose (R01602, EC 5.1.3.3). Catalysed by aldose 1-epimerase: OIM94_15955.
- Benzoyl phosphate <=> Benzoate. Benzoyl phosphate + H2O <=> Benzoate + Orthophosphate (R01421, EC 3.6.1.7). Catalysed by acylphosphatase: OIM94_03055.
- D-Glucuronate <=> D-Fructuronate (R01482, EC 5.3.1.12). Catalysed by glucuronate isomerase: uxaC.
- Pyridoxamine <=> Pyridoxal. Pyridoxamine + H2O + Oxygen <=> Pyridoxal + Ammonia + Hydrogen peroxide (R01710, EC 1.4.3.5). Catalysed by pyridoxamine 5'-phosphate oxidase: pdxH (OIM94_11750).
- Pyridoxine <=> Pyridoxal. Pyridoxine + Oxygen <=> Pyridoxal + Hydrogen peroxide (R01711, EC 1.4.3.5). Catalysed by pyridoxamine 5'-phosphate oxidase: pdxH.
- L-Homoserine <=> O-Phospho-L-homoserine. ATP + L-Homoserine <=> ADP + O-Phospho-L-homoserine (R01771, EC 2.7.1.39). Catalysed by homoserine kinase type II: thrB (OIM94_08750).
- L-Rhamnonate <=> 2-Dehydro-3-deoxy-L-rhamnonate. L-Rhamnonate <=> 2-Dehydro-3-deoxy-L-rhamnonate + H2O (R03774, EC 4.2.1.90). Catalysed by L-rhamnonate dehydratase: rhmD (OIM94_18895).
- N-Succinyl-LL-2,6-diaminoheptanedioate <=> LL-2,6-Diaminoheptanedioate. N-Succinyl-LL-2,6-diaminoheptanedioate + H2O <=> Succinate + LL-2,6-Diaminoheptanedioate (R02734, EC 3.5.1.18). Catalysed by succinyl-diaminopimelate desuccinylase: dapE (OIM94_00120).
- LL-2,6-Diaminoheptanedioate <=> meso-2,6-Diaminoheptanedioate (R02735, EC 5.1.1.7). Catalysed by diaminopimelate epimerase: dapF (OIM94_14185).
- meso-2,6-Diaminoheptanedioate <=> L-Lysine. meso-2,6-Diaminoheptanedioate <=> L-Lysine + CO2 (R00451, EC 4.1.1.20). Catalysed by diaminopimelate decarboxylase: OIM94_05090.
- D-Allose 6-phosphate <=> D-Allulose 6-phosphate (R09030, EC 5.3.1.6). Catalysed by ribose 5-phosphate isomerase B: rpiB.
- 7-Methyl-3-oxo-6-octenoyl-CoA <=> 5-Methylhex-4-enoyl-CoA + Acetyl-CoA. 7-Methyl-3-oxo-6-octenoyl-CoA + CoA <=> 5-Methylhex-4-enoyl-CoA + Acetyl-CoA (R08091, EC 2.3.1.16). Catalysed by acetyl-CoA acyltransferase: OIM94_07900.
- 5-Methyl-3-oxo-4-hexenoyl-CoA <=> 3-Methylcrotonyl-CoA. 5-Methyl-3-oxo-4-hexenoyl-CoA + CoA <=> 3-Methylcrotonyl-CoA + Acetyl-CoA (R08095, EC 2.3.1.16). Catalysed by acetyl-CoA acyltransferase: OIM94_07900.
- 2,3,4,5-Tetrahydrodipicolinate <=> (2S,4S)-4-Hydroxy-2,3,4,5-tetrahydrodipicolinate. 2,3,4,5-Tetrahydrodipicolinate + NAD+ + H2O <=> (2S,4S)-4-Hydroxy-2,3,4,5-tetrahydrodipicolinate + NADH + H+ (R04198, EC 1.17.1.8). Catalysed by 4-hydroxy-tetrahydrodipicolinate reductase: dapB (OIM94_10745).
- 2,3,4,5-Tetrahydrodipicolinate <=> (2S,4S)-4-Hydroxy-2,3,4,5-tetrahydrodipicolinate. 2,3,4,5-Tetrahydrodipicolinate + NADP+ + H2O <=> (2S,4S)-4-Hydroxy-2,3,4,5-tetrahydrodipicolinate + NADPH + H+ (R04199, EC 1.17.1.8). Catalysed by 4-hydroxy-tetrahydrodipicolinate reductase: dapB.
- 2,3,4,5-Tetrahydrodipicolinate <=> N-Succinyl-2-L-amino-6-oxoheptanedioate. Succinyl-CoA + 2,3,4,5-Tetrahydrodipicolinate + H2O <=> CoA + N-Succinyl-2-L-amino-6-oxoheptanedioate (R04365, EC 2.3.1.117). Catalysed by 2,3,4,5-tetrahydropyridine-2,6-dicarboxylate N-succinyltransferase: dapD (OIM94_10975).
- N-Succinyl-LL-2,6-diaminoheptanedioate <=> N-Succinyl-2-L-amino-6-oxoheptanedioate. N-Succinyl-LL-2,6-diaminoheptanedioate + 2-Oxoglutarate <=> N-Succinyl-2-L-amino-6-oxoheptanedioate + L-Glutamate (R04475, EC 2.6.1.17). Catalysed by acetylornithine/N-succinyldiaminopimelate aminotransferase: OIM94_08425.
- Benzoylacetyl-CoA <=> Benzoyl-CoA. Benzoylacetyl-CoA + CoA <=> Benzoyl-CoA + Acetyl-CoA (R05506, EC 2.3.1.16). Catalysed by acetyl-CoA acyltransferase: OIM94_07900.
- Phenylpropanoate <=> cis-3-(Carboxy-ethyl)-3,5-cyclo-hexadiene-1,2-diol. Phenylpropanoate + Oxygen + NADH + H+ <=> cis-3-(Carboxy-ethyl)-3,5-cyclo-hexadiene-1,2-diol + NAD+ (R06782, EC 1.14.12.19). Catalysed by 3-phenylpropionate/trans-cinnamate dioxygenase ferredoxin reductase component: OIM94_17805.
- Phenylacetonitrile <=> Phenylacetic acid. Phenylacetonitrile + 2 H2O <=> Phenylacetic acid + Ammonia (R07855, EC 3.5.5.1). Catalysed by nitrilase: OIM94_05865.
- Benzonitrile <=> Benzoate. Benzonitrile + 2 H2O <=> Benzoate + Ammonia (R05591, EC 3.5.5.1). Catalysed by nitrilase: OIM94_05865.
- 3-O-Methylgallate <=> 2-Pyrone-4,6-dicarboxylate. 3-O-Methylgallate + Oxygen <=> 2-Pyrone-4,6-dicarboxylate + Methanol (R04280, EC 1.13.11.8). Catalysed by protocatechuate 4,5-dioxygenase, alpha chain: ligA.
- Gallate <=> (1E)-4-Oxobut-1-ene-1,2,4-tricarboxylate. Gallate + Oxygen <=> (1E)-4-Oxobut-1-ene-1,2,4-tricarboxylate (R09565, EC 1.13.11.8). Catalysed by protocatechuate 4,5-dioxygenase, alpha chain: ligA.
- 3-O-Methylgallate <=> 4-Carboxy-2-hydroxy-6-methoxy-6-oxohexa-2,4-dienoate. 3-O-Methylgallate + Oxygen <=> 4-Carboxy-2-hydroxy-6-methoxy-6-oxohexa-2,4-dienoate (R09272, EC 1.13.11.8). Catalysed by protocatechuate 4,5-dioxygenase, alpha chain: ligA.
- 3,24-Dioxocholest-4-en-26-oyl-CoA <=> 3-Oxochol-4-en-24-oyl-CoA. 3,24-Dioxocholest-4-en-26-oyl-CoA + CoA <=> 3-Oxochol-4-en-24-oyl-CoA + Propanoyl-CoA (R13467, EC 2.3.1.16). Catalysed by acetyl-CoA acyltransferase: OIM94_07900.
- 3,22-Dioxochol-4-en-24-oyl-CoA <=> 3-Oxopregnene-20-carboxyl-CoA. 3,22-Dioxochol-4-en-24-oyl-CoA + CoA <=> 3-Oxopregnene-20-carboxyl-CoA + Acetyl-CoA (R13471, EC 2.3.1.16). Catalysed by acetyl-CoA acyltransferase: OIM94_07900.
- 3-[(3aS,4S,5R,7aS)-5-Hydroxy-7a-methyl-1-oxooctahydro-1H-inden-4-yl]-3-oxopropanoyl-CoA <=> (3aS,4S,5R,7aS)-5-Hydroxy-7a-methyl-1-oxooctahydro-1H-indene-4-carboxyl-CoA + Acetyl-CoA. 3-[(3aS,4S,5R,7aS)-5-Hydroxy-7a-methyl-1-oxooctahydro-1H-inden-4-yl]-3-oxopropanoyl-CoA + CoA <=> (3aS,4S,5R,7aS)-5-Hydroxy-7a-methyl-1-oxooctahydro-1H-indene-4-carboxyl-CoA + Acetyl-CoA (R13479, EC 2.3.1.16). Catalysed by acetyl-CoA acyltransferase: OIM94_07900.
- 9-Carboxy-6-methyl-3,7-dioxononanoyl-CoA <=> 7-Carboxy-4-methyl-5-oxoheptanoyl-CoA. 9-Carboxy-6-methyl-3,7-dioxononanoyl-CoA + CoA <=> 7-Carboxy-4-methyl-5-oxoheptanoyl-CoA + Acetyl-CoA (R13483, EC 2.3.1.16). Catalysed by acetyl-CoA acyltransferase: OIM94_07900.

This pathway is Microbial metabolism in diverse environments - Sphingomonas sp. R1.
KEGG pathway sprr01120
Class: Pathway map

## Modules complete in this genome
- Pentose phosphate pathway, non-oxidative phase, fructose-6P => ribose-5P (M00007)
- Entner-Doudoroff pathway, glucose-6P => glyceraldehyde-3P + pyruvate (M00008)
- Assimilatory nitrate reduction, nitrate => ammonia (M00531)
- CAM (Crassulacean acid metabolism), dark (M00168)
- CAM (Crassulacean acid metabolism), light (M00169)
